One subsystem of iCTH669 (Wheaties91/ctherm_tsacch_coculture), a genome-scale metabolic model of an organism or community that the file does not name: 5 reactions and 4 genes.
The model file names no subsystems; reactions are grouped by the subsystem or pathway that their identifiers have in BiGG, VMH, KEGG or MetaCyc, so a group may be only a fragment of its pathway.

1. 5-Formyltetrahydrofolate cyclo-ligase (ADP-forming), EC 6.3.3.2
   5 Formyltetrahydrofolate c + ATP_c → ADP_c + 5 10 Methenyltetrahydrofolate c + Phosphate_c  (cytosol)
   Genes: GenBank_5__formyltetrahydrofolate_cyclo__ligase_Clo1313_0962
   KEGG R02301; MetaNetX MNXR55443

2. N2-Formyl-N1-(5-phospho-D-ribosyl)glycinamide formyltransferase, chloroplast, EC 2.1.2.2
   GAR_c + H2O_c + 5 10 Methenyltetrahydrofolate c → N Formyl GAR c + 2 H plus c + Tetrahydrofolate_c  (cytosol)
   Genes: GenBank_phosphoribosylglycinamide_formyltransferase_Clo1313_1011
   Rhea 31131, 31132, 31133, 31134; KEGG R04326; MetaNetX MNXR15637

3. Dihydrofolate reductase (NAD+), EC 1.5.1.3
   Dihydrofolate_c + H plus c + NADH_c → NAD_c + Tetrahydrofolate_c  (cytosol)
   Genes: GenBank_dihydrofolate_reductase_region_Clo1313_1031
   KEGG R00936; MetaNetX MNXR14705

4. 5-methyltetrahydrofolate:NADP+ oxidoreductase, EC 1.5.1.20
   H plus c + 5 10 Methylenetetrahydrofolate c + NADPH_c → 5 Methyltetrahydrofolate c + NADP_c  (cytosol)
   Genes: GenBank_5,10__methylenetetrahydrofolate_reductase_Clo1313_2132
   Rhea 19817, 19818, 19819, 19820; KEGG R01224; MetaNetX MNXR3645

5. 5-methyltetrahydrofolate:NAD+ oxidoreductase, EC 1.5.1.20
   H plus c + 5 10 Methylenetetrahydrofolate c + NADH_c → 5 Methyltetrahydrofolate c + NAD_c  (cytosol)
   Genes: GenBank_5,10__methylenetetrahydrofolate_reductase_Clo1313_2132
   Rhea 19821, 19822, 19823, 19824; KEGG R07168; MetaNetX MNXR3644

Subsystem: One carbon pool by folate